Path2Models BMID000000142283: Carbon fixation in photosynthetic organisms
Organism: Microcoleus sp. PCC 7113
21 reactions and 23 genes.
The model assigns no subsystems; reactions are grouped by the KEGG pathway of their KEGG reaction, so a group may be only a fragment of its pathway. Arrows are two-way because the pipeline did not curate directions.

1. D-fructose-1,6-bisphosphate D-glyceraldehyde-3-phosphate-lyase (glycerone-phosphate-forming) (MNXR2184_i), EC 4.1.2.13
   D-fructofuranose 1,6-bisphosphate(4-) ⇌ D-glyceraldehyde 3-phosphate + glycerone phosphate  (intracellular)
   Genes: Mic7113_0009 or Mic7113_5523

2. D-glyceraldehyde-3-phosphate:NAD+ oxidoreductase (phosphorylating) (MNXR2549_i), EC 1.2.1.12, 1.2.1.13, 1.2.1.59
   H(+) + NADH(2-) + 3-phosphonato-D-glyceroyl phosphate(4-) ⇌ D-glyceraldehyde 3-phosphate + NAD(+) + phosphate  (intracellular)
   Genes: Mic7113_5594 or Mic7113_2091

3. D-glyceraldehyde-3-phosphate aldose-ketose-isomerase (MNXR5115_i), EC 5.3.1.1
   glycerone phosphate ⇌ D-glyceraldehyde 3-phosphate  (intracellular)
   Genes: Mic7113_2188

4. D-glyceraldehyde-3-phosphate:NADP+ oxidoreductase (phosphorylating) (MNXR2550_i), EC 1.2.1.13, 1.2.1.59
   H(+) + 3-phosphonato-D-glyceroyl phosphate(4-) + NADPH ⇌ NADP(+) + D-glyceraldehyde 3-phosphate + phosphate  (intracellular)
   Genes: Mic7113_2091 or Mic7113_5594

5. Sedoheptulose-7-phosphate:D-glyceraldehyde-3-phosphate glycolaldehyde transferase (MNXR56324_i), EC 2.2.1.1
   sedoheptulose 7-phosphate(2-) + D-glyceraldehyde 3-phosphate ⇌ D-xylulose 5-phosphate(2-) + D-ribose 5-phosphate  (intracellular)
   Genes: Mic7113_0360

6. D-ribose-5-phosphate aldose-ketose-isomerase (MNXR55894_i), EC 5.3.1.20, 5.3.1.6
   D-ribulose 5-phosphate(2-) ⇌ D-ribose 5-phosphate  (intracellular)
   Genes: Mic7113_0054

7. D-Ribulose-5-phosphate 3-epimerase (MNXR4653_i), EC 5.1.3.1
   D-xylulose 5-phosphate(2-) ⇌ D-ribulose 5-phosphate(2-)  (intracellular)
   Genes: Mic7113_1210

8. ATP:D-ribulose-5-phosphate 1-phosphotransferase (MNXR8268_i), EC 2.7.1.19
   H(+) + D-ribulose 1,5-bisphosphate(4-) + ADP ⇌ D-ribulose 5-phosphate(2-) + ATP  (intracellular)
   Genes: Mic7113_3651 or Mic7113_6166

9. D-Fructose 6-phosphate:D-glyceraldehyde-3-phosphate glycolaldehyde transferase (MNXR35646_i), EC 2.2.1.1
   D-xylulose 5-phosphate(2-) + D-erythrose 4-phosphate(2-) ⇌ D-glyceraldehyde 3-phosphate + beta-D-fructofuranose 6-phosphate(2-)  (intracellular)
   Genes: Mic7113_0360

10. D-Fructose-1,6-bisphosphate 1-phosphohydrolase (MNXR39683_i), EC 3.1.3.11
   H2O + D-fructofuranose 1,6-bisphosphate(4-) ⇌ beta-D-fructofuranose 6-phosphate(2-) + phosphate  (intracellular)
   Genes: Mic7113_5217 or Mic7113_5723 or Mic7113_3078 or Mic7113_5218

11. (S)-malate:NADP+ oxidoreductase (MNXR3468_i), EC 1.1.1.299, 1.1.1.82
   H(+) + oxaloacetate + NADPH ⇌ NADP(+) + (S)-malate  (intracellular)
   Genes: Mic7113_3876

12. (S)-malate:NAD+ oxidoreductase (MNXR3464_i), EC 1.1.1.299, 1.1.1.37, 1.1.1.38
   H(+) + NADH(2-) + oxaloacetate ⇌ NAD(+) + (S)-malate  (intracellular)
   Genes: Mic7113_3876

13. (S)-malate:NAD+ oxidoreductase (decarboxylating) (MNXR3470_i), EC 1.1.1.38, 1.1.1.39, 1.1.1.40, 4.1.1.3
   NAD(+) + (S)-malate ⇌ NADH(2-) + CO(2) + pyruvate  (intracellular)
   Genes: Mic7113_3438

14. ATP:oxaloacetate carboxy-lyase (transphosphorylating;phosphoenolpyruvate-forming) (MNXR4383_i), EC 4.1.1.49
   CO(2) + ADP + phosphoenolpyruvate ⇌ ATP + oxaloacetate  (intracellular)
   Genes: Mic7113_0851 or Mic7113_4767

15. L-Aspartate:2-oxoglutarate aminotransferase (MNXR32641_i), EC 2.6.1.1
   oxaloacetate + L-glutamate ⇌ 2-oxoglutarate + L-aspartate(1-)  (intracellular)
   Genes: Mic7113_0013

16. L-Alanine:2-oxoglutarate aminotransferase (MNXR32635_i), EC 2.6.1.2
   pyruvate + L-glutamate ⇌ 2-oxoglutarate + L-alanine zwitterion  (intracellular)
   Genes: Mic7113_0992 or Mic7113_0013

17. phosphate:oxaloacetate carboxy-lyase (adding phosphate;phosphoenolpyruvate-forming) (MNXR4381_i), EC 4.1.1.31
   H(+) + oxaloacetate + phosphate ⇌ CO(2) + H2O + phosphoenolpyruvate  (intracellular)
   Genes: Mic7113_4767 or Mic7113_0851

18. 3-phospho-D-glycerate carboxy-lyase (dimerizing; D-ribulose-1,5-bisphosphate-forming) (MNXR4589_i), EC 4.1.1.39
   2 H(+) + 2 3-phospho-D-glycerate ⇌ D-ribulose 1,5-bisphosphate(4-) + CO(2) + H2O  (intracellular)
   Genes: Mic7113_2336 or Mic7113_2338

19. Sedoheptulose 1,7-bisphosphate D-glyceraldehyde-3-phosphate-lyase (MNXR2186_i), EC 4.1.2.-, 4.1.2.13
   D-erythrose 4-phosphate(2-) + glycerone phosphate ⇌ sedoheptulose 1,7-bisphosphate(4-)  (intracellular)
   Genes: Mic7113_0009 or Mic7113_5523

20. Sedoheptulose 1,7-bisphosphate 1-phosphohydrolase (MNXR6398_i), EC 3.1.3.11, 3.1.3.37
   sedoheptulose 7-phosphate(2-) + phosphate ⇌ sedoheptulose 1,7-bisphosphate(4-) + H2O  (intracellular)
   Genes: Mic7113_5723

21. ATP:3-phospho-D-glycerate 1-phosphotransferase (MNXR4189_i), EC 2.7.2.3
   3-phosphonato-D-glyceroyl phosphate(4-) + ADP ⇌ 3-phospho-D-glycerate + ATP  (intracellular)
   Genes: Mic7113_4370